Cardiolipin Biosynthesis CL(20:4(5Z,8Z,11Z,14Z)/20:5(5Z,8Z,11Z,14Z,17Z)/20:5(5Z,8Z,11Z,14Z,17Z)/20:3(11Z,14Z,17Z)) (SMP0252030)

Organism: Homo sapiens
Category: Metabolite Pathway / Metabolic

Summary:
Cardiolipin (CL) is an important component of the inner mitochondrial membrane where it constitutes about 20% of the total lipid composition. It is essential for the optimal function of numerous enzymes that are involved in mitochondrial energy metabolism (Wikipedia). Cardiolipin biosynthesis occurs mainly in the mitochondria, but there also exists an alternative synthesis route for CDP-diacylglycerol that takes place in the endoplasmic reticulum. This second route may supplement this pathway. All membrane-localized enzymes are coloured dark green in the image. First, dihydroxyacetone phosphate (or glycerone phosphate) from glycolysis is used by the cytosolic enzyme glycerol-3-phosphate dehydrogenase [NAD(+)] to synthesize sn-glycerol 3-phosphate. Second, the mitochondrial outer membrane enzyme glycerol-3-phosphate acyltransferase esterifies an acyl-group to the sn-1 position of sn-glycerol 3-phosphate to form 1-acyl-sn-glycerol 3-phosphate (lysophosphatidic acid or LPA). Third, the enzyme 1-acyl-sn-glycerol-3-phosphate acyltransferase converts LPA into phosphatidic acid (PA or 1,2-diacyl-sn-glycerol 3-phosphate) by esterifying an acyl-group to the sn-2 position of the glycerol backbone. PA is then transferred to the inner mitochondrial membrane to continue cardiolipin synthesis. Fourth, magnesium-dependent phosphatidate cytidylyltransferase catalyzes the conversion of PA into CDP-diacylglycerol. Fifth, CDP-diacylglycerol--glycerol-3-phosphate 3-phosphatidyltransferase synthesizes phosphatidylglycerophosphate (PGP). Sixth, phosphatidylglycerophosphatase and protein-tyrosine phosphatase dephosphorylates PGP to form phosphatidylglycerol (PG). Last, cardiolipin synthase catalyzes the synthesis of cardiolipin by transferring a phosphatidyl group from a second CDP-diacylglycerol to PG. It requires a divalent metal cation cofactor.

Reactions among these elements:
1. Dihydroxyacetone phosphate + NADH => Glycerol 3-phosphate + NAD; catalysed by Glycerol-3-phosphate dehydrogenase [NAD(+)], cytoplasmic (GPD1)
2. CDP-DG(20:4(5Z,8Z,11Z,14Z)/20:5(5Z,8Z,11Z,14Z,17Z)) + Glycerol 3-phosphate => PGP(20:4(5Z,8Z,11Z,14Z)/20:5(5Z,8Z,11Z,14Z,17Z)) + Cytidine monophosphate; catalysed by CDP-diacylglycerol--glycerol-3-phosphate 3-phosphatidyltransferase, mitochondrial
3. Arachidonyl-CoA + Glycerol 3-phosphate => Coenzyme A + LysoPA(20:4(5Z,8Z,11Z,14Z)/0:0); catalysed by Glycerol-3-phosphate acyltransferase (GPAM)
4. LysoPA(20:4(5Z,8Z,11Z,14Z)/0:0) + Eicosapentaenoyl-CoA => Coenzyme A + PA(20:4(5Z,8Z,11Z,14Z)/20:5(5Z,8Z,11Z,14Z,17Z)); catalysed by 1-Acyl-sn-glycerol-3-phosphate acyltransferase epsilon

Proteins:
Glycerol-3-phosphate dehydrogenase [NAD(+)], cytoplasmic (GPD1, P21695); 1-Acyl-sn-glycerol-3-phosphate acyltransferase epsilon (AGPAT5, Q9NUQ2); Phosphatidate cytidylyltransferase 2 (CDS2, O95674); CDP-diacylglycerol--glycerol-3-phosphate 3-phosphatidyltransferase, mitochondrial (PGS1, Q32NB8); Phosphatidylglycerophosphatase and protein-tyrosine phosphatase 1 (PTPMT1, Q8WUK0); Cardiolipin synthase (CRLS1, Q9UJA2); Glycerol-3-phosphate acyltransferase

Genes in the diagram:
GPAM

Metabolites:
Arachidonyl-CoA; CDP-DG(20:4(5Z,8Z,11Z,14Z)/20:5(5Z,8Z,11Z,14Z,17Z)); Coenzyme A; Cytidine monophosphate; Cytidine triphosphate; Dihydroxyacetone phosphate; Eicosapentaenoyl-CoA; Glycerol 3-phosphate; Hydrogen Ion; LysoPA(20:4(5Z,8Z,11Z,14Z)/0:0); NAD; NADH; PA(20:4(5Z,8Z,11Z,14Z)/20:5(5Z,8Z,11Z,14Z,17Z)); PG(16:0/16:0); PGP(20:4(5Z,8Z,11Z,14Z)/20:5(5Z,8Z,11Z,14Z,17Z)); Phosphate; Pyrophosphate; Water

References:
PMID 16678169, PMID 21173190, PMID 22409430, PMID 16460752, PMID 24549054, PMID 7772607, PMID 14702039, PMID 17974005